One subsystem of Gut microbiome atlas model msp_0955, a genome-scale metabolic model of [Firmicutes] bacterium CAG:345 (metagenomic species pangenome msp_0955): 10 reactions.
The model file names no subsystems; reactions are grouped by the subsystem or pathway that their identifiers have in BiGG, VMH, KEGG or MetaCyc, so a group may be only a fragment of its pathway.

1. N6-Acetyl-LL-2,6-diaminoheptanedioate amidohydrolase, EC 3.5.1.47
   H2O + N-acetyl-LL-2,6-diaminopimelate → Acetate + LL-2,6-Diaminopimelate  (cytosol)

2. N-Succinyl-LL-2,6-diaminoheptanedioate amidohydrolase, EC 3.5.1.18
   H2O + N-Succinyl-L-2,6-diaminopimelate ⇌ Succinate + LL-2,6-Diaminopimelate  (cytosol)

3. LL-2,6-Diaminoheptanedioate 2-epimerase, EC 5.1.1.7
   LL-2,6-Diaminopimelate ⇌ meso-2,6-Diaminopimelate  (cytosol)

4. UDP-N-acetylmuramoyl-L-alanyl-D-glutamate:meso-2,6-, EC 6.3.2.13
   ATP + meso-2,6-Diaminopimelate + UDP-N-acetylmuramoyl-L-alanyl-D-glutamate → ADP + Phosphate + H+ + UDP-N-acetylmuramoyl-L-alanyl-D-gamma-glutamyl-meso-2-6-diaminopimelate  (cytosol)

5. UDP-N-acetylmuramoyl-L-alanyl-D-glutamyl-meso-2,6-, EC 6.3.2.10, 6.3.2.15
   ATP + Ala-Ala + UDP-N-acetylmuramoyl-L-alanyl-D-gamma-glutamyl-meso-2-6-diaminopimelate → ADP + Phosphate + H+ + UDP-N-acetylmuramoyl-L-alanyl-D-glutamyl-6-carboxy-L-lysyl-D-alanyl- D-alanine  (cytosol)

6. LL-2,6-diaminoheptanedioate:2-oxoglutarate aminotransferase, EC 2.6.1.83
   2-Oxoglutarate + LL-2,6-Diaminopimelate → H2O + L-Glutamate + H+ + tetrahydrodipicolinate  (cytosol)

7. Acetyl-L,L-diaminopimelate aminotransferase, EC 2.6.1.-
   2-Oxoglutarate + N-acetyl-LL-2,6-diaminopimelate ⇌ L-Glutamate + L-2-Acetamido-6-oxopimelate  (cytosol)

8. Acetyl-CoA:L-2,3,4,5-tetrahydrodipicolinate N2-acetyltransferase, EC 2.3.1.89
   H2O + Acetyl-CoA + tetrahydrodipicolinate ⇌ CoA + L-2-Acetamido-6-oxopimelate  (cytosol)

9. 2,3,4,5-Tetrahydrodipicolinate:NAD+ oxidoreductase, EC 1.3.1.26
   NAD + tetrahydrodipicolinate ⇌ NADH + H+ + Dihydrodipicolinate  (cytosol)

10. 2,3,4,5-Tetrahydrodipicolinate:NADP+ oxidoreductase, EC 1.3.1.26
   NADP + tetrahydrodipicolinate ⇌ NADPH + H+ + Dihydrodipicolinate  (cytosol)

Subsystem: Lysine biosynthesis